One subsystem of iUL909 (iAMB-RWTH-Aachen/Opol-GSMM), a genome-scale metabolic model of an organism or community that the file does not name: 4 reactions and 4 genes.
The model file names no subsystems; reactions are grouped by the subsystem or pathway that their identifiers have in BiGG, VMH, KEGG or MetaCyc, so a group may be only a fragment of its pathway.

1. Urea carboxylase, EC 6.3.4.6
   ATP + Bicarbonate + Urea <=> ADP + Allophanate + H+ + Phosphate  (cytosol)
   Genes: OGAPODRAFT_98553
   Note: PAS_chr4_0173

2. Allophanate hydrolase, EC 3.5.1.54
   Allophanate + H2O + 3 H+ => 2 CO2 + 2 Ammonium  (cytosol)
   Genes: OGAPODRAFT_98553
   Note: PAS_chr4_0173

3. Formamidase, EC 3.5.1.49
   Formamide + H2O => Formate + Ammonium  (cytosol)
   Genes: OGAPODRAFT_14111 or OGAPODRAFT_17474

4. Nitrate reductase (NADH), EC 1.7.1.1
   H2O + NAD+ + Nitrite <=> H+ + NADH + Nitrate  (cytosol)
   Genes: OGAPODRAFT_83574

Subsystem: Nitrogen metabolism